reduced_model_S38 (LewisLabUCSD/iCHO3K): VITAMIN B6 METABOLISM
Organism: an organism or community that the file does not name
10 reactions and 5 genes.

1. hypothetical enyme, EC 3.1.3.74
   h2o + pyridoxamine 5'-phosphate -> phosphate + pyridoxamine  (cytosol)
   Genes: Phospho2 or Pdxp

2. pyridoxamine kinase, EC 2.7.1.35
   atp c10h12n5o13p3 + pyridoxamine -> proton + adp c10h12n5o10p2 + pyridoxamine 5'-phosphate  (cytosol)
   Genes: Pdxk or LOC100751202

3. pyridoxamine 5'-phosphate oxidase
   h2o + o2 + pyridoxamine 5'-phosphate <-> ammonium + hydrogen peroxide + pyridoxal 5'-phosphate  (cytosol)
   Genes: Pnpo

4. pyridoxine 5'-phosphate oxidase
   o2 + pyridoxine 5'-phosphate <-> hydrogen peroxide + pyridoxal 5'-phosphate  (cytosol)
   Genes: Pnpo

5. Pyridoxal 5-phosphate phosphatase, EC 3.1.3.74
   h2o + pyridoxal 5'-phosphate -> phosphate + pyridoxal  (cytosol)
   Genes: Phospho2 or Pdxp

6. pyridoxal kinase, EC 2.7.1.35
   atp c10h12n5o13p3 + pyridoxal -> proton + adp c10h12n5o10p2 + pyridoxal 5'-phosphate  (cytosol)
   Genes: Pdxk or LOC100751202

7. 4-Methyl-2-oxopentanoate:lipoamide oxidoreductase(decarboxylating and acceptor-2-methylpropanoylating)
   h2o + o2 + pyridoxamine -> ammonium + hydrogen peroxide + pyridoxal  (cytosol)
   Genes: Pnpo

8. Pyridoxine 5-phosphate phosphatase, EC 3.1.3.74
   h2o + pyridoxine 5'-phosphate -> phosphate + pyridoxine  (cytosol)
   Genes: Phospho2 or Pdxp

9. pyridoxine kinase, EC 2.7.1.35
   atp c10h12n5o13p3 + pyridoxine -> proton + adp c10h12n5o10p2 + pyridoxine 5'-phosphate  (cytosol)
   Genes: Pdxk or LOC100751202

10. pyridoxine oxidase
   o2 + pyridoxine -> hydrogen peroxide + pyridoxal  (cytosol)
   Genes: Pnpo

Genes: Phospho2, Pdxp, Pnpo, Pdxk, LOC100751202